One subsystem of 665950.0 (lanl/friendlyNets), a genome-scale metabolic model of Lachnospiraceae bacterium 3_1_46FAA: 4 reactions and 3 genes.
The model file names no subsystems; reactions are grouped by the subsystem or pathway that their identifiers have in BiGG, VMH, KEGG or MetaCyc, so a group may be only a fragment of its pathway.

1. Protein-N(pai)-phosphohistidine:sugar N(pai)-phosphotransferase, EC 2.7.1.69
   L-Sorbose + Protein N-pros-phosphohistidine <=> L-Sorbose 1P + Protein histidine  (cytosol)
   Genes: EGG86737.1

2. ATP:D-fructose-1-phosphate 6-phosphotransferase, EC 2.7.1.56
   ATP + D-fructose-1-phosphate => ADP + H+ + D-fructose-1,6-bisphosphate  (cytosol)
   Genes: EGG87059.1

3. D-Fructose 1-phosphate D-glyceraldehyde-3-phosphate-lyase, EC 4.1.2.13
   D-fructose-1-phosphate <=> D-Glyceraldehyde + Glycerone-phosphate  (cytosol)
   Genes: EGG83853.1

4. D-mannose-6-phosphate aldose-ketose-isomerase, EC 5.3.1.8
   D-mannose-6-phosphate => 6-O-phosphonato-beta-D-fructofuranose  (cytosol)

Subsystem: Fructose and mannose metabolism